Folate biosynthesis in Firmicutes bacterium CAG:212 / [Clostridium] sp. 2789STDY5834871 (metagenomic species pangenome msp_0581)
Subsystem of Gut microbiome atlas model msp_0581, a genome-scale metabolic model of Firmicutes bacterium CAG:212 / [Clostridium] sp. 2789STDY5834871 (metagenomic species pangenome msp_0581). It holds 11 reactions.
The model file names no subsystems; reactions are grouped by the subsystem or pathway that their identifiers have in BiGG, VMH, KEGG or MetaCyc, so a group may be only a fragment of its pathway.

- H2O + GTP => Formamidopyrimidine nucleoside triphosphate in the cytosol. GTP 7,8-8,9-dihydrolase (EC 3.5.4.16), no gene assigned.
- H2O + Formamidopyrimidine nucleoside triphosphate <=> Formate + H+ + 2,5-Diaminopyrimidine nucleoside triphosphate in the cytosol. Formamidopyrimidine nucleoside triphosphate 7,8-8,9-dihydrolase (EC 3.5.4.16), no gene assigned.
- 2,5-Diaminopyrimidine nucleoside triphosphate <=> 2,5-Diamino-6-(5'-triphosphoryl-3',4'-trihydroxy-2'-oxopentyl)- amino-4-oxopyrimidine in the cytosol. GTP 7,8-8,9-dihydrolase (EC 3.5.4.16, 6.-.-.-), no gene assigned.
- 2,5-Diamino-6-(5'-triphosphoryl-3',4'-trihydroxy-2'-oxopentyl)- amino-4-oxopyrimidine => H2O + 7,8-Dihydroneopterin 3'-triphosphate in the cytosol. 2-Amino-4-hydroxy-6-(erythro-1,2,3-trihydroxypropyl) (EC 3.5.4.16), no gene assigned.
- 3 H2O + 7,8-Dihydroneopterin 3'-triphosphate => 3 Phosphate + 3 H+ + Dihydroneopterin in the cytosol. 2-Amino-4-hydroxy-6-(erythro-1,2,3-trihydroxypropyl) (EC 3.1.3.1), no gene assigned.
- Dihydroneopterin <=> Glycolaldehyde + 6-hydroxymethyl dihydropterin in the cytosol. 2-Amino-4-hydroxy-6-(D-erythro-1,2,3-trihydroxypropyl)-7,8- (EC 4.1.2.25), no gene assigned.
- ABEE + 6-hydroxymethyl dihydropterin => H2O + Dihydropteroate in the cytosol. 2-Amino-4-hydroxy-6-hydroxymethyl-7,8-dihydropteridine:4- (EC 2.5.1.15), no gene assigned.
- ATP + L-Glutamate + Dihydropteroate => ADP + Phosphate + H+ + Dihydrofolate in the cytosol. 7,8-dihydropteroate:L-glutamate ligase (ADP-forming) (EC 6.3.2.12, 6.3.2.17), no gene assigned.
- ATP + 6-hydroxymethyl dihydropterin => AMP + 2-Amino-4-hydroxy-6-hydroxymethyl-7-8-dihydropteridinediphosphate in the cytosol. ATP:2-amino-4-hydroxy-6-hydroxymethyl-7,8-dihydropteridine (EC 2.7.6.3), no gene assigned.
- ABEE + 2-Amino-4-hydroxy-6-hydroxymethyl-7-8-dihydropteridinediphosphate => PPi + Dihydropteroate in the cytosol. 2-Amino-4-hydroxy-6-hydroxymethyl-7,8-dihydropteridine- (EC 2.5.1.15), no gene assigned.
- ATP + L-Glutamate + Tetrahydrofolate => ADP + Phosphate + H+ + THF-L-glutamate in the cytosol. Tetrahydrofolate:L-glutamate gamma-ligase (ADP-forming) (EC 6.3.2.17), no gene assigned.